One subsystem of AGORA 1.03 Bifidobacterium thermacidophilum subsp. thermacidophilum DSM 15837, a genome-scale metabolic model of Bifidobacterium thermacidophilum subsp. thermacidophilum DSM 15837: 9 reactions and 18 genes.

1. Carbamoyl-Phosphate Synthase (Glutamine-Hydrolysing), EC 6.3.5.5
   2 ATP + L-glutamine + H2O + Bicarbonate -> 2 ADP + Carbamoyl phosphate + L-glutamate(1-) + 2 H+ + phosphate  (cytosol)
   Genes: g.239981.CDS.1344

2. aspartate carbamoyltransferase, EC 2.1.3.2
   L-aspartate(1-) + Carbamoyl phosphate -> N-Carbamoyl-L-aspartate + H+ + phosphate  (cytosol)
   Genes: g.239981.CDS.1011 or g.239981.CDS.1140

3. Dihydroorotase, EC 3.5.2.3
   (S)-dihydroorotate + H2O <-> N-Carbamoyl-L-aspartate + H+  (cytosol)
   Genes: g.239981.CDS.1044

4. CTP Synthase (Glutamine), EC 6.3.4.2
   ATP + L-glutamine + H2O + UTP -> ADP + CTP + L-glutamate(1-) + 2 H+ + phosphate  (cytosol)
   Genes: g.239981.CDS.1344 or g.239981.CDS.533

5. dihydoorotic acid dehydrogenase (quinone8)
   (S)-dihydroorotate + Ubiquinone-8 -> Orotate + Ubiquinol-8  (cytosol)
   Genes: (g.239981.CDS.1771 and g.239981.CDS.1267) or (g.239981.CDS.1597 or g.239981.CDS.1775)

6. Orotidine-5-phosphate pyrophosphate phosphoribosyltransferase
   Orotate + 5-Phospho-alpha-D-ribose 1-diphosphate -> Orotidine 5-phosphate + Diphosphate  (cytosol)
   Genes: g.239981.CDS.1437 or g.239981.CDS.214

7. Orotidine-5-Phosphate Decarboxylase, EC 4.1.1.23
   H+ + Orotidine 5-phosphate -> CO2 + UMP  (cytosol)
   Genes: g.239981.CDS.1373 or g.239981.CDS.1585

8. dihydroorotic acid (menaquinone-8)
   (S)-dihydroorotate + Menaquinone 8 -> Menaquinol 8 + Orotate  (cytosol)
   Genes: (g.239981.CDS.1771 and g.239981.CDS.1267) or (g.239981.CDS.1597 or g.239981.CDS.1775)

9. yUMP synthetase
   alpha-D-Ribose 5-phosphate + uracil <-> H2O + Pseudouridine 5-phosphate  (cytosol)
   Genes: (g.239981.CDS.848 and g.239981.CDS.668) or unknown genes and g.239981.CDS.445 and g.239981.CDS.743 and g.239981.CDS.1090 and unknown gene)

Genes: g.239981.CDS.1011, g.239981.CDS.1140, g.239981.CDS.1344, g.239981.CDS.533, g.239981.CDS.1771, g.239981.CDS.1267, g.239981.CDS.1597, g.239981.CDS.1775, g.239981.CDS.1044, g.239981.CDS.1373, g.239981.CDS.1585, g.239981.CDS.1437, g.239981.CDS.214, g.239981.CDS.848, g.239981.CDS.668, g.239981.CDS.445, g.239981.CDS.743, g.239981.CDS.1090

Subsystem: Pyrimidine synthesis